One subsystem of SRR9221899.asm1 (Gibbons-Lab/2021_microbiome_course_data), a genome-scale metabolic model of an organism or community that the file does not name: 182 reactions and 161 genes (part 2 of 2).
The model file names no subsystems; reactions are grouped by the subsystem or pathway that their identifiers have in BiGG, VMH, KEGG or MetaCyc, so a group may be only a fragment of its pathway.

reaction | equation | compartment | EC | gene rule | PMID
L-leucine transport via ABC system | ATP [cytosol] + H2O [cytosol] + L-Leucine [extracellular space] => ADP [cytosol] + H+ [cytosol] + L-Leucine [cytosol] + Phosphate [cytosol] | several | - | k79_100_139 or k79_112_23 or k79_30_6 or k79_80_9 or (k79_33_18 and k79_72_26) | -
L-leucine transport in via sodium symport | L-Leucine [periplasm] + Sodium [periplasm] <=> L-Leucine [cytosol] + Sodium [cytosol] | several | - | k79_100_191 | -
L leucine reversible transport via proton symport | H+ [extracellular space] + L-Leucine [extracellular space] => H+ [cytosol] + L-Leucine [cytosol] | several | - | k79_100_191 | -
Laminoribiose transport via ABC-transporter | ATP [cytosol] + H2O [cytosol] + Laminaribiose [extracellular space] => ADP [cytosol] + H+ [cytosol] + Laminaribiose [cytosol] + Phosphate [cytosol] | several | - | k79_85_2 and k79_85_3 | -
MALTHPabc | ATP [cytosol] + H2O [cytosol] + Maltoheptaose [extracellular space] => ADP [cytosol] + H+ [cytosol] + Maltoheptaose [cytosol] + Phosphate [cytosol] | several | - | k79_106_27 and k79_30_3 | -
Maltohexaose transport via ABC system | ATP [cytosol] + H2O [cytosol] + Maltohexaose [extracellular space] => ADP [cytosol] + H+ [cytosol] + Maltohexaose [cytosol] + Phosphate [cytosol] | several | - | k79_30_3 and k79_85_2 and k79_85_3 | -
Maltotriose transport via ABC system | ATP [cytosol] + H2O [cytosol] + Maltotriose [extracellular space] => ADP [cytosol] + H+ [cytosol] + Maltotriose [cytosol] + Phosphate [cytosol] | several | 3.6.3 | k79_85_3 or (k79_85_2 and k79_85_3) or (k79_30_3 and k79_85_2 and k79_85_3) | -
Maltose transport via ABC system | ATP [cytosol] + H2O [cytosol] + Maltose [extracellular space] => ADP [cytosol] + H+ [cytosol] + Maltose [cytosol] + Phosphate [cytosol] | several | 3.6.3.19 | k79_30_3 or k79_85_3 or (k79_106_26 and k79_106_27) or (k79_106_26 and k79_96_45) or (k79_106_27 and k79_30_3) or (k79_85_2 and k79_85_3) or (k79_106_25 and k79_106_26 and k79_106_27 and k79_30_3) | -
Maltose transport via PEP:Pyr PTS | Maltose [extracellular space] + Phosphoenolpyruvate [cytosol] => Maltose 6'-phosphate [cytosol] + Pyruvate [cytosol] | several | - | (k79_83_73 and k79_83_74) or (k79_83_75 and k79_83_76) or (k79_18_73 and k79_83_73 and k79_83_74 and k79_83_76) | -
Malate HNa lactate antiporter | 2 H+ [extracellular space] + L-Lactate [cytosol] + L-Malate [extracellular space] + Sodium [cytosol] => 2 H+ [cytosol] + L-Lactate [extracellular space] + L-Malate [cytosol] + Sodium [extracellular space] | several | - | k79_12_142 | -
L malate reversible transport via proton symport | H+ [extracellular space] + L-Malate [extracellular space] => H+ [cytosol] + L-Malate [cytosol] | several | - | k79_111_57 | -
Mannobiose transport via ABC transporter | ATP [cytosol] + H2O [cytosol] + Mannobiose (beta-1,4) [extracellular space] => ADP [cytosol] + H+ [cytosol] + Mannobiose (beta-1,4) [cytosol] + Phosphate [cytosol] | several | - | k79_71_45 | -
Mannotriose transport via ABC transporter | ATP [cytosol] + H2O [cytosol] + Mannotriose (beta-1,4) [extracellular space] => ADP [cytosol] + H+ [cytosol] + Mannotriose (beta-1,4) [cytosol] + Phosphate [cytosol] | several | - | k79_71_45 | -
D-mannose transport via PEP:Pyr PTS | D-Mannose [extracellular space] + Phosphoenolpyruvate [cytosol] => D-Mannose 6-phosphate [cytosol] + Pyruvate [cytosol] | several | - | k79_12_30 or k79_69_79 or (k79_69_78 and k79_69_80) or (k79_69_79 and k79_69_80) or (k79_83_73 and k79_83_74) or (k79_69_78 and k79_69_79 and k79_69_80) or (k79_69_79 and k79_83_73 and k79_83_74) or (k79_69_80 and k79_83_73 and k79_83_74) or (k79_71_30 and k79_83_73 and k79_83_74) or (k79_71_30 and k79_83_73 and k79_83_74 and k79_83_76) | -
Melibiose transport via ABC system (import) | ATP [cytosol] + H2O [cytosol] + Melibiose [extracellular space] => ADP [cytosol] + H+ [cytosol] + Melibiose [cytosol] + Phosphate [cytosol] | several | - | k79_85_2 and k79_85_3 | -
L-Methionine S-oxide transport via ABC system | ATP [cytosol] + H2O [cytosol] + L-Methionine Sulfoxide [extracellular space] => ADP [cytosol] + H+ [cytosol] + L-Methionine Sulfoxide [cytosol] + Phosphate [cytosol] | several | - | (k79_33_31 and k79_92_44) or (k79_92_44 and k79_92_45) | -
L-Methionine R-oxide transport via ABC system | ATP [cytosol] + H2O [cytosol] + L-methionine-R-sulfoxide [extracellular space] => ADP [cytosol] + H+ [cytosol] + L-methionine-R-sulfoxide [cytosol] + Phosphate [cytosol] | several | - | (k79_33_31 and k79_92_44) or (k79_92_44 and k79_92_45) | -
L methionine R oxide transport via ABC system | ATP [cytosol] + H2O [cytosol] + L methionine R oxide [extracellular space] => ADP [cytosol] + H+ [cytosol] + L methionine R oxide [cytosol] + Phosphate [cytosol] | several | - | (k79_112_22 and k79_112_23 and k79_80_9) or (k79_92_43 and k79_92_44 and k79_92_45) | -
L methionine S oxide transport via ABC system | ATP [cytosol] + H2O [cytosol] + L Methionine S oxide [extracellular space] => ADP [cytosol] + H+ [cytosol] + L Methionine S oxide [cytosol] + Phosphate [cytosol] | several | - | (k79_112_22 and k79_112_23 and k79_80_9) or (k79_92_43 and k79_92_44 and k79_92_45) | -
L-methionine transport via ABC system | ATP [cytosol] + H2O [cytosol] + L-Methionine [extracellular space] => ADP [cytosol] + H+ [cytosol] + L-Methionine [cytosol] + Phosphate [cytosol] | several | - | k79_100_139 or k79_112_23 or k79_30_6 or k79_33_30 or k79_80_9 or (k79_33_29 and k79_92_44) or (k79_33_30 and k79_33_31) or (k79_33_30 and k79_92_45) or (k79_112_22 and k79_112_23 and k79_80_9) or (k79_33_29 and k79_33_30 and k79_33_31) or (k79_33_29 and k79_33_30 and k79_92_45) or (k79_33_29 and k79_33_31 and k79_92_44) or (k79_33_29 and k79_92_44 and k79_92_45) or (k79_92_43 and k79_92_44 and k79_92_45) | -
D-Mannitol 1-phosphate transport (transport mechanism unknown - evidence from biolog data) | D-Mannitol 1-phosphate [extracellular space] <=> D-Mannitol 1-phosphate [cytosol] | several | - | - | -
Mannitol transport via PEP:Pyr PTS | D-Mannitol [extracellular space] + Phosphoenolpyruvate [cytosol] => D-Mannitol 1-phosphate [cytosol] + Pyruvate [cytosol] | several | - | k79_83_73 and k79_83_74 | -
Manganese transport via ABC system | ATP [cytosol] + H2O [cytosol] + Manganese [extracellular space] => ADP [cytosol] + H+ [cytosol] + Manganese [cytosol] + Phosphate [cytosol] | several | 3.6.3.35 | k79_35_65 or k79_96_14 or (k79_38_9 and k79_71_47) or (k79_71_43 and k79_71_47) or (k79_71_47 and k79_71_48) | -
Molybdate transport via ABC system | ATP [cytosol] + H2O [cytosol] + Molybdate [extracellular space] => ADP [cytosol] + H+ [cytosol] + Molybdate [cytosol] + Phosphate [cytosol] | several | 3.6.3.29 | k79_12_131 or k79_18_45 or k79_18_46 or k79_20_48 or k79_59_116 or (k79_18_45 and k79_18_46) or (k79_18_45 and k79_20_48) or (k79_18_45 and k79_59_116) or (k79_18_46 and k79_20_48) or (k79_18_45 and k79_18_46 and k79_20_48) or (k79_18_45 and k79_18_46 and k79_59_116) | -
Methanesulfonate transport via ABC system | ATP [cytosol] + H2O [cytosol] + Methanesulfonate [extracellular space] => ADP [cytosol] + H+ [cytosol] + Methanesulfonate [cytosol] + Phosphate [cytosol] | several | - | k79_43_58 | -
NADH: quinone oxidoreductas, NQR-type | 4 H+ [cytosol] + Sodium [cytosol] + NADH [cytosol] + Ubiquinone-8 [cytosol] => 3 H+ [periplasm] + Sodium [periplasm] + NAD+ [cytosol] + Ubiquinol-8 [cytosol] | several | - | k79_111_84 and k79_111_86 | -
Potassium/sodium symport system (periplasm) | Potassium [periplasm] + Sodium [periplasm] => Potassium [cytosol] + Sodium [cytosol] | several | - | k79_71_56 | -
Potassium transport via uniport (facilitated diffusion) | Potassium [extracellular space] <=> Potassium [cytosol] | several | - | k79_20_57 or k79_68_3 or k79_69_53 | -
Ammonium transport out via K+ antiport | Potassium [cytosol] + Ammonium [extracellular space] => Potassium [extracellular space] + Ammonium [cytosol] | several | - | k79_80_156 | -
Sodium proton antiporter (H:NA is 2) | 2 H+ [extracellular space] + Sodium [cytosol] => 2 H+ [cytosol] + Sodium [extracellular space] | several | - | k79_6_33 or (k79_12_142 and k79_6_33) | -
Ammonia ireversible transport (periplasm) | H+ [periplasm] + Ammonium [periplasm] => H+ [cytosol] + Ammonium [cytosol] | several | - | k79_80_156 | -
Nickel transport via ABC system | ATP [cytosol] + H2O [cytosol] + Nickel [extracellular space] => ADP [cytosol] + H+ [cytosol] + Nickel [cytosol] + Phosphate [cytosol] | several | 3.6.3.24 | k79_33_29 or k79_83_20 or (k79_113_59 and k79_83_18) or (k79_38_23 and k79_83_22) | -
OXAt_1 | Oxalate [extracellular space] <=> Oxalate [cytosol] | several | - | - | -
Phosphate transport via ABC system | ATP [cytosol] + H2O [cytosol] + Phosphate [extracellular space] => ADP [cytosol] + H+ [cytosol] + 2 Phosphate [cytosol] | several | 3.6.3.27 | k79_26_11 or k79_26_12 or k79_26_13 or k79_26_14 or (k79_26_13 and k79_26_14) or (k79_26_12 and k79_26_13 and k79_26_14) or (k79_26_11 and k79_26_12 and k79_26_13 and k79_26_14) | -
Phosphate transport in/out via three Na+ symporter | 3 Sodium [extracellular space] + Phosphate [extracellular space] => 3 Sodium [cytosol] + Phosphate [cytosol] | several | - | k79_54_33 | -
Propanoyl phosphate transport (transport mechanism unknown - evidence from biolog data) | Propanoyl phosphate [extracellular space] <=> Propanoyl phosphate [cytosol] | several | - | - | -
Diphosphate transport in via ABC system | ATP [cytosol] + H2O [cytosol] + Diphosphate [extracellular space] => ADP [cytosol] + H+ [cytosol] + Phosphate [cytosol] + Diphosphate [cytosol] | several | - | k79_26_11 and k79_26_12 and k79_26_13 and k79_26_14 | -
Tripeptide Opp3 transport | ATP [cytosol] + H2O [cytosol] + Proline-histidine-glutamine tripeptide [extracellular space] => ADP [cytosol] + H+ [cytosol] + Phosphate [cytosol] + Proline-histidine-glutamine tripeptide [cytosol] | several | - | k79_113_60 and k79_113_62 and k79_113_63 and k79_38_21 and k79_38_23 | -
L-proline transport via ABC system | ATP [cytosol] + H2O [cytosol] + L-Proline [extracellular space] => ADP [cytosol] + H+ [cytosol] + Phosphate [cytosol] + L-Proline [cytosol] | several | - | k79_100_139 or k79_112_23 or k79_30_6 or k79_80_9 or k79_92_43 or k79_96_41 or k79_98_51 or (k79_33_30 and k79_71_47) | -
Putrescine transport via ABC system | ATP [cytosol] + H2O [cytosol] + Putrescine [extracellular space] => ADP [cytosol] + H+ [cytosol] + Phosphate [cytosol] + Putrescine [cytosol] | several | 3.6.3.31 | k79_56_30 or k79_76_31 or (k79_56_29 and k79_56_30) or (k79_56_27 and k79_56_28 and k79_56_29 and k79_56_30) | -
Riboflavin transport in via proton symport | H+ [extracellular space] + Riboflavin C17H20N4O6 [extracellular space] => H+ [cytosol] + Riboflavin C17H20N4O6 [cytosol] | several | - | k79_38_4 and k79_38_5 and k79_38_6 | -
L-Rhamnose transport (transport mechanism unknown - evidence from biolog data) | L-Rhamnose [extracellular space] <=> L-Rhamnose [cytosol] | several | - | - | -
L-rhamnose transport (ATP-dependent) | ATP [cytosol] + H2O [cytosol] + L-Rhamnose [extracellular space] => ADP [cytosol] + H+ [cytosol] + Phosphate [cytosol] + L-Rhamnose [cytosol] | several | - | k79_38_23 and k79_83_18 and k79_83_19 | -
Salicin transport via PEP:Pyr PTS | Phosphoenolpyruvate [cytosol] + Salicin [extracellular space] => Pyruvate [cytosol] + Salicin 6-phosphate [cytosol] | several | - | (k79_83_73 and k79_83_74) or (k79_83_73 and k79_83_75) or (k79_35_104 and k79_83_73 and k79_83_74) | -
Tripeptide transport | ATP [cytosol] + H2O [cytosol] + Serine-glutamine-glycine tripeptide [extracellular space] => ADP [cytosol] + H+ [cytosol] + Phosphate [cytosol] + Serine-glutamine-glycine tripeptide [cytosol] | several | - | k79_113_60 and k79_113_62 and k79_113_63 and k79_38_21 and k79_38_23 | -
L-serine transport via ABC system (periplasm) | ATP [cytosol] + H2O [cytosol] + L-Serine [periplasm] => ADP [cytosol] + H+ [cytosol] + Phosphate [cytosol] + L-Serine [cytosol] | several | - | k79_92_56 | -
Siderophore Mediated Iron Acquisition: Staphyloferrin A transport via ABC | ATP [cytosol] + H2O [cytosol] + Iron bound extracellular staphyloferrin B [extracellular space] => ADP [cytosol] + Fe2+ [cytosol] + H+ [cytosol] + Phosphate [cytosol] + Staphyloferrin B [cytosol] | several | - | k79_35_88 and k79_35_90 and k79_35_91 | -
STFRNBt | Staphyloferrin B [cytosol] => Staphyloferrin B [extracellular space] | several | - | - | -
Siderophore Mediated Iron Acquisition: Staphyloferrin B transport via ABC | ATP [cytosol] + H2O [cytosol] + Iron bound extracellular staphyloferrin A [extracellular space] => ADP [cytosol] + Fe2+ [cytosol] + H+ [cytosol] + Phosphate [cytosol] + Staphyloferrin A [cytosol] | several | - | k79_35_89 and k79_35_90 and k79_35_91 | -
Siderophore Mediated Iron Acquisition: Staphyloferrin A export | ATP [cytosol] + H2O [cytosol] + Staphyloferrin A [cytosol] => ADP [cytosol] + H+ [cytosol] + Phosphate [cytosol] + Staphyloferrin A [extracellular space] | several | - | k79_35_88 and k79_35_90 and k79_35_91 | -
Sulfate transport in via proton symport | H+ [extracellular space] + Sulfate [extracellular space] => H+ [cytosol] + Sulfate [cytosol] | several | - | k79_92_54 | -
Spermidine transport via ABC system | ATP [cytosol] + H2O [cytosol] + Spermidine [extracellular space] => ADP [cytosol] + H+ [cytosol] + Phosphate [cytosol] + Spermidine [cytosol] | several | 3.6.3.31 | k79_56_28 or k79_56_30 or (k79_56_29 and k79_56_30) or (k79_56_27 and k79_56_28 and k79_56_29 and k79_56_30) | -
Sucrose ABC transporter (periplasm) | ATP [cytosol] + H2O [cytosol] + Sucrose [periplasm] => ADP [cytosol] + H+ [cytosol] + Phosphate [cytosol] + Sucrose [cytosol] | several | - | k79_12_12 and k79_30_3 and k79_5_13 | -
Sucrose transport via PEP:Pyr PTS | Phosphoenolpyruvate [cytosol] + Sucrose [extracellular space] => Pyruvate [cytosol] + Sucrose 6-phosphate [cytosol] | several | - | k79_106_16 or (k79_83_73 and k79_83_74) or (k79_106_16 and k79_83_73 and k79_83_74) or (k79_33_46 and k79_83_73 and k79_83_74) or (k79_83_73 and k79_83_74 and k79_83_75) | -
Sulfate transport via ABC system | ATP [cytosol] + H2O [cytosol] + Sulfate [extracellular space] => ADP [cytosol] + H+ [cytosol] + Phosphate [cytosol] + Sulfate [cytosol] | several | 3.6.3.25 | k79_100_157 or k79_18_45 or k79_18_46 or k79_20_48 or k79_43_58 or k79_96_41 or (k79_108_24 and k79_5_12) or (k79_18_45 and k79_18_46) or (k79_18_45 and k79_20_48) or (k79_18_46 and k79_20_48) or (k79_18_45 and k79_18_46 and k79_20_48) | -
Sulfur diffusion | Sulfur [extracellular space] <=> Sulfur [cytosol] | several | - | none (spontaneous) | -
Taurine transport via ABC system | ATP [cytosol] + H2O [cytosol] + Taurine [extracellular space] => ADP [cytosol] + H+ [cytosol] + Phosphate [cytosol] + Taurine [cytosol] | several | 3.6.3.36 | k79_43_58 or k79_72_19 or k79_72_20 or k79_96_41 or (k79_72_20 and k79_96_41) | -
Thymidine transport in via proton symport | H+ [extracellular space] + Thymidine [extracellular space] => H+ [cytosol] + Thymidine [cytosol] | several | - | k79_100_162 | -
Thiamine transport via ABC system | ATP [cytosol] + H2O [cytosol] + Thiamin [extracellular space] => ADP [cytosol] + H+ [cytosol] + Phosphate [cytosol] + Thiamin [cytosol] | several | - | k79_56_21 or (k79_56_20 and k79_56_21) | -
Trehalose  transport via ABC system | ATP [cytosol] + H2O [cytosol] + Trehalose [extracellular space] => ADP [cytosol] + H+ [cytosol] + Phosphate [cytosol] + Trehalose [cytosol] | several | - | k79_85_3 or (k79_106_27 and k79_30_3) | -
Trehalose transport via PEP:Pyr PTS | Phosphoenolpyruvate [cytosol] + Trehalose [extracellular space] => Pyruvate [cytosol] + Alpha,alpha'-Trehalose 6-phosphate [cytosol] | several | 2.7.1.69 | (k79_100_199 and k79_83_76) or (k79_106_16 and k79_83_73 and k79_83_74) or (k79_35_104 and k79_83_73 and k79_83_74) | -
Thiosulfate transport via ABC system | ATP [cytosol] + H2O [cytosol] + Thiosulfate [extracellular space] => ADP [cytosol] + H+ [cytosol] + Phosphate [cytosol] + Thiosulfate [cytosol] | several | 3.6.3.25 | k79_18_45 or k79_18_46 or k79_20_48 or k79_96_41 or (k79_18_45 and k79_18_46) or (k79_18_45 and k79_20_48) or (k79_18_46 and k79_20_48) or (k79_18_45 and k79_18_46 and k79_20_48) | -
Urate permease | H+ [extracellular space] + Urate [extracellular space] => H+ [cytosol] + Urate [cytosol] | several | - | k79_98_7 | -
Uracil transport in via proton symport | H+ [extracellular space] + Uracil [extracellular space] => H+ [cytosol] + Uracil [cytosol] | several | - | k79_43_24 or k79_98_7 | -
L-valine transport via ABC system | ATP [cytosol] + H2O [cytosol] + L-Valine [extracellular space] => ADP [cytosol] + H+ [cytosol] + Phosphate [cytosol] + L-Valine [cytosol] | several | - | k79_100_139 or k79_112_23 or k79_30_6 or k79_80_9 or (k79_33_18 and k79_72_26) | -
L valine reversible transport via proton symport | H+ [extracellular space] + L-Valine [extracellular space] => H+ [cytosol] + L-Valine [cytosol] | several | - | k79_100_191 | -
Xanthine transport in via proton symport | H+ [extracellular space] + Xanthine [extracellular space] => H+ [cytosol] + Xanthine [cytosol] | several | - | k79_98_7 | -
Xylotriose ABC transport | ATP [cytosol] + H2O [cytosol] + Xylotriose [extracellular space] => ADP [cytosol] + H+ [cytosol] + Phosphate [cytosol] + Xylotriose [cytosol] | several | - | k79_12_79 and k79_38_23 | -
Oligo-xylan ABC transport | ATP [cytosol] + H2O [cytosol] + Xylan (4 backbone units, 1 glcur side chain) [extracellular space] => ADP [cytosol] + H+ [cytosol] + Phosphate [cytosol] + Xylan (4 backbone units, 1 glcur side chain) [cytosol] | several | - | (k79_12_79 and k79_38_23) or (k79_83_18 and k79_83_19 and k79_83_20 and k79_83_21) | -
Xylobiose ABC transport | ATP [cytosol] + H2O [cytosol] + Xylobiose [extracellular space] => ADP [cytosol] + H+ [cytosol] + Phosphate [cytosol] + Xylobiose [cytosol] | several | - | k79_12_79 and k79_38_23 | -
D-xylose transport via ABC system | ATP [cytosol] + H2O [cytosol] + D-Xylose [extracellular space] => ADP [cytosol] + H+ [cytosol] + Phosphate [cytosol] + D-Xylose [cytosol] | several | - | k79_91_33 or (k79_12_79 and k79_38_23) or (k79_83_18 and k79_83_19 and k79_83_20 and k79_83_21) | -
D-xylose transport in via proton symport | H+ [extracellular space] + D-Xylose [extracellular space] => H+ [cytosol] + D-Xylose [cytosol] | several | - | k79_96_44 | -
Zinc transport via ABC system | ATP [cytosol] + H2O [cytosol] + Zinc [extracellular space] => ADP [cytosol] + H+ [cytosol] + Phosphate [cytosol] + Zinc [cytosol] | several | 3.6.3.5 | k79_71_47 or k79_75_19 or k79_80_161 or k79_83_20 or (k79_71_43 and k79_71_47) or (k79_71_43 and k79_71_70) or (k79_71_46 and k79_71_47) or (k79_71_47 and k79_71_48) | -
Facilitated diffusion | Folate [extracellular space] => Folate [cytosol] | several | - | k79_38_4 and k79_38_5 and k79_38_6 | -
Acetoin transport via ABC system | R Acetoin [extracellular space] + ATP [cytosol] + H2O [cytosol] => R Acetoin [cytosol] + ADP [cytosol] + H+ [cytosol] + Phosphate [cytosol] | several | - | k79_100_185 or (k79_54_22 and k79_54_23 and k79_72_26) | -
Acetoin efflux  via ABC system | R Acetoin [cytosol] + ATP [cytosol] + H2O [cytosol] => R Acetoin [extracellular space] + ADP [cytosol] + H+ [cytosol] + Phosphate [cytosol] | several | - | k79_54_22 and k79_54_23 and k79_72_26 | -
Choline transport via ABC system | ATP [cytosol] + Choline [extracellular space] + H2O [cytosol] => ADP [cytosol] + Choline [cytosol] + H+ [cytosol] + Phosphate [cytosol] | several | - | k79_43_58 or k79_54_26 or k79_96_41 or (k79_43_58 and k79_67_4) | -
T00114b | ATP [cytosol] + Choline [cytosol] + H2O [cytosol] => ADP [cytosol] + Choline [extracellular space] + H+ [cytosol] + Phosphate [cytosol] | several | - | - | -
Cobalt (Co+2) transport via diffusion (extracellular to cytoplasm) | Co2+ [cytosol] <=> Co2+ [extracellular space] | several | - | k79_100_148 or k79_111_62 or k79_18_79 | -
Cobalt transport via ABC system | ATP [cytosol] + Co2+ [extracellular space] + H2O [cytosol] => ADP [cytosol] + Co2+ [cytosol] + H+ [cytosol] + Phosphate [cytosol] | several | - | k79_38_4 or k79_38_5 or k79_56_21 or k79_83_20 or (k79_38_4 and k79_38_5 and k79_38_6) | -
Copper transport via ABC system | ATP [cytosol] + Copper [extracellular space] + H2O [cytosol] => ADP [cytosol] + Copper [cytosol] + H+ [cytosol] + Phosphate [cytosol] | several | 3.6.3.4 | k79_75_3 | -
Copper export via ATPase | ATP [cytosol] + Copper [cytosol] + H2O [cytosol] => ADP [cytosol] + Copper [extracellular space] + H+ [cytosol] + Phosphate [cytosol] | several | 3.6.3.4 | k79_75_3 | -
D-methionine transport via ABC system | ATP [cytosol] + H2O [cytosol] + D-Methionine [extracellular space] => ADP [cytosol] + H+ [cytosol] + D-Methionine [cytosol] + Phosphate [cytosol] | several | - | (k79_33_29 and k79_92_44) or (k79_112_22 and k79_112_23 and k79_80_9) or (k79_33_29 and k79_33_30 and k79_33_31) or (k79_33_29 and k79_33_30 and k79_92_45) or (k79_92_43 and k79_92_44 and k79_92_45) | -
Methionine antiporter | H+ [extracellular space] + D-Methionine [cytosol] => H+ [cytosol] + D-Methionine [extracellular space] | several | - | k79_56_18 | -
Magnesium transport via ABC system | ATP [cytosol] + H2O [cytosol] + Magnesium [extracellular space] => ADP [cytosol] + H+ [cytosol] + Magnesium [cytosol] + Phosphate [cytosol] | several | 3.6.3.2 | k79_111_62 | -
Magnesium transport in/out via permease (no H+) | Magnesium [cytosol] <=> Magnesium [extracellular space] | several | - | k79_100_112 or k79_100_148 or k79_111_62 or k79_18_79 or k79_35_70 | -
D-ribose transport via ABC system | ATP [cytosol] + H2O [cytosol] + D-Ribose [extracellular space] => ADP [cytosol] + H+ [cytosol] + Phosphate [cytosol] + D-Ribose [cytosol] | several | 3.6.3.17 | k79_91_33 or k79_92_56 or (k79_106_26 and k79_96_45) or (k79_106_27 and k79_30_3) or (k79_106_25 and k79_106_26 and k79_106_27 and k79_30_3) | -
D ribose transport out via ABC system | ATP [cytosol] + H2O [cytosol] + D-Ribose [cytosol] => ADP [cytosol] + H+ [cytosol] + Phosphate [cytosol] + D-Ribose [extracellular space] | several | - | k79_91_33 | -

Subsystem: Transport